Cardiolipin Biosynthesis CL(14:1(11Z)/14:1(11Z)/15:0/25:1(9Z)) (PW009365)

Organism: Saccharomyces cerevisiae S288C
Source: YMDB

Reactions of these enzymes among the pathway's metabolites:
1. PA(14:1(11Z)/14:1(11Z)) + Hydrogen Ion + Cytidine triphosphate => Pyrophosphate + CDP-DG(14:1(11Z)/14:1(11Z)); enzyme: Phosphatidate cytidylyltransferase (CDS1), Phosphatidate cytidylyltransferase, mitochondrial (TAM41)
2. CDP-DG(14:1(11Z)/14:1(11Z)) + Glycerol 3-phosphate => PGP(16:0/16:0) + Hydrogen Ion + Cytidine monophosphate; enzyme: CDP-diacylglycerol--glycerol-3-phosphate 3-phosphatidyltransferase (PGS1)
3. PGP(16:0/16:0) + water => phosphate + PG(16:0/16:0); enzyme: Phosphatidylglycerophosphatase GEP4, mitochondrial (GEP4)
4. PG(16:0/16:0) + CDP-DG(15:0/25:1(9Z)) => Cytidine monophosphate + Hydrogen Ion + CL(14:1(11Z)/14:1(11Z)/15:0/25:1(9Z)); enzyme: Cardiolipin synthase (CRD1)
5. CL(14:1(11Z)/14:1(11Z)/15:0/25:1(9Z)) => 1-MLCL(0:0/16:0/16:0/16:0); enzyme: Cld1p (N1P9W4)
6. 2-MLCL(16:0/16:0/16:0/0:0) => CL(14:1(11Z)/14:1(11Z)/15:0/25:1(9Z)); enzyme: Taz1p (N1NWI7)

Proteins:
Probable 1-acyl-sn-glycerol-3-phosphate acyltransferase (SLC1, YDL052C, P33333); Glycerol-3-phosphate O-acyltransferase 1 (GPT1, YBL011W, P32784); Glycerol-3-phosphate O-acyltransferase 2 (GPT2, YKR067W, P36148); Lysophospholipid acyltransferase (ALE1, YOR175C, Q08548); CDP-diacylglycerol--glycerol-3-phosphate 3-phosphatidyltransferase (PGS1, YCL004W, P25578); Phosphatidate cytidylyltransferase (CDS1, YBR029C, P38221); Cardiolipin synthase (CRD1, YDL142C, Q07560); Lipase 5 (TGL5, YOR081C, Q12043); Lipase 4 (TGL4, YKR089C, P36165); Phosphatidylglycerophosphatase GEP4, mitochondrial (GEP4, YHR100C, P38812); Taz1p (N1NWI7); Cld1p (N1P9W4); Mitochondrial distribution and morphology protein 35 (MDM35, YKL053C-A, O60200); Mitochondrial distribution and morphology protein 10 (MDM10, YAL010C, P18409); Maintenance of mitochondrial morphology protein 1 (MMM1, YLL006W, P41800); Mitochondrial distribution and morphology protein 34 (MDM34, YGL219C, P53083); Phosphatidate cytidylyltransferase, mitochondrial (TAM41, YGR046W, P53230); Protein UPS1, mitochondrial (UPS1, YLR193C, Q05776); Lysophosphatidic acid:oleoyl-CoA acyltransferase 1 (LOA1, YPR139C, Q06508); Mitochondrial distribution and morphology protein 12 (MDM12, YOL009C, Q92328)

Metabolites:
Coenzyme A; Glycerol 3-phosphate; Pyrophosphate; LPA(16:0/0:0); Cytidine triphosphate; Palmityl-CoA; Dihydroxyacetone phosphate; Cytidine monophosphate; NADPH; NADP; hexadec-2-enoyl-CoA; palmitoyl-CoA; hydron; water; phosphate; PA(16:0/16:1(9Z)); CL(14:1(11Z)/14:1(11Z)/15:0/25:1(9Z)); 1-MLCL(0:0/16:0/16:0/16:0); 2-MLCL(16:0/16:0/16:0/0:0); CDP-DG(14:1(11Z)/14:1(11Z)); CDP-DG(15:0/25:1(9Z)); PA(14:1(11Z)/14:1(11Z)); PGP(16:0/16:0); PG(16:0/16:0); Glycerone phosphate